(81) Peptidoglycan in an organism or community that the file does not name
Subsystem of dec_sp_cf (Porthmeus/MeMoMe), a genome-scale metabolic model of an organism or community that the file does not name. It holds 16 reactions.

1. Phosphoenolpyruvate:UDP-N-acetyl-D-glucosamine, EC 2.5.1.7
   UDP-N-acetylglucosamine + Phosphoenolpyruvate ⇌ UDP-N-acetylglucosamine enolpyruvate + Phosphate  (cytosol)

2. UDP-N-acetylmuramate:NADP+ oxidoreductase, EC 1.1.1.158, 1.3.1.98
   NADP + UDP-MurNAc ⇌ UDP-N-acetylglucosamine enolpyruvate + NADPH + H+  (cytosol)

3. UDP-N-acetylmuramate:L-alanine ligase (ADP-forming), EC 6.3.2.8
   L-Alanine + ATP + UDP-MurNAc → Phosphate + UDP-N-acetylmuramoyl-L-alanine + H+ + ADP  (cytosol)

4. UDP-N-acetylmuramoyl-L-alanine:D-glutamate ligase(ADP-forming), EC 6.3.2.9
   UDP-N-acetylmuramoyl-L-alanine + D-Glutamate + ATP → Phosphate + H+ + UDP-N-acetylmuramoyl-L-alanyl-D-glutamate + ADP  (cytosol)

5. UDP-N-acetylmuramoyl-L-alanyl-D-glutamate:meso-2,6-, EC 6.3.2.13
   UDP-N-acetylmuramoyl-L-alanyl-D-glutamate + meso-2,6-Diaminopimelate + ATP → Phosphate + UDP-N-acetylmuramoyl-L-alanyl-D-gamma-glutamyl-meso-2-6-diaminopimelate + H+ + ADP  (cytosol)

6. UDP-N-acetylmuramoyl-L-alanyl-D-glutamyl-meso-2,6-, EC 6.3.2.10, 6.3.2.15
   UDP-N-acetylmuramoyl-L-alanyl-D-gamma-glutamyl-meso-2-6-diaminopimelate + Ala-Ala + ATP → UDP-N-acetylmuramoyl-L-alanyl-D-glutamyl-6-carboxy-L-lysyl-D-alanyl- D-alanine + Phosphate + H+ + ADP  (cytosol)

7. UDPMurAc(oyl-L-Ala-D-gamma-Glu-L-Lys-D-Ala-D-Ala):undecaprenyl-, EC 2.7.8.13
   UDP-N-acetylmuramoyl-L-alanyl-D-glutamyl-6-carboxy-L-lysyl-D-alanyl- D-alanine + Undecaprenylphosphate ⇌ UMP + Undecaprenyl-diphospho-N-acetylmuramoyl-L-alanyl-D-glutamyl-meso-2-6-diaminopimeloyl-D-alanyl-D-alanine  (cytosol)

8. UDP-N-acetylglucosamine:undecaprenylphosphate N-acetylglucosamine -1-phosphate transferase, EC 2.7.8.33
   UDP-N-acetylglucosamine + Undecaprenylphosphate ⇌ UMP + Undecaprenyl diphospho N-acetyl-glucosamine  (cytosol)

9. UDP-N-acetylglucosamine-N-acetylmuramyl-(pentapeptide)pyrophosphoryl-undecaprenol N-acetylglucosamine transferase, EC 2.4.1.227
   UDP-N-acetylglucosamine + Undecaprenyl-diphospho-N-acetylmuramoyl-L-alanyl-D-glutamyl-meso-2-6-diaminopimeloyl-D-alanyl-D-alanine ⇌ UDP + Undecaprenyl-diphospho-N-acetylmuramoyl--N-acetylglucosamine-L-ala-D-glu-meso-2-6-diaminopimeloyl-D-ala-D-ala + H+  (cytosol)

10. Peptidoglycan subunit synthesis
   Peptidoglycan polymer (n-1 subunits) + Undecaprenyl-diphospho-N-acetylmuramoyl--N-acetylglucosamine-L-ala-D-glu-meso-2-6-diaminopimeloyl-D-ala-D-ala → Bactoprenyl diphosphate + Peptidoglycan polymer (n subunits)  (cytosol)

11. Teichoic acid (unsubstituted) export, EC 3.6.3.40
   Prenol-45n teichoic acid + Peptidoglycan polymer (n-1 subunits) → glycerol teichoic acid (n=45), linked, unsubstituted + Undecaprenylphosphate  (cytosol)
   Note: GF.tcam.cpd11459

12. Teichoic acid (D-alanine substituted) export, EC 3.6.3.40
   Peptidoglycan polymer (n-1 subunits) + Prenol-45n teichoic acid-alanine substituted → glycerol teichoic acid (n=45), linked, D-ala substituted + Undecaprenylphosphate  (cytosol)
   Note: GF.riboflavinPerm

13. Teichoic acid (glucose substituted) export, EC 3.6.3.40
   Peptidoglycan polymer (n-1 subunits) + Prenol-45n teichoic acid-glucose substituted → glycerol teichoic acid (n=45), linked, glucose substituted + Undecaprenylphosphate  (cytosol)

14. isoheptadecanoyl-UDP-glucosyltransferase (monoglucosyl)
   UDP-glucose + 1,2-Diisoheptadecanoyl-sn-glycerol → UDP + Monoglucosyl-1,2 diisoheptadecanoylglycerol  (cytosol)
   Note: GF.3.6.3.40.cpd15668

15. isoheptadecanoyl-UDP-glucosyltransferase (diglucosyl)
   UDP-glucose + Monoglucosyl-1,2 diisoheptadecanoylglycerol → UDP + Diglucosyl-1,2 diisoheptadecanoylglycerol  (cytosol)
   Note: GF.6.1.1.13.cpd15663

16. peptide-methionine:thioredoxin-disulfide S-oxidoreductase, EC 1.8.4.12
   trdox + Peptide-L-methionine + H2O ⇌ Peptide-L-methionine (R)-S-oxide + trdrd  (cytosol)